Pyrimidine synthesis in Sarcina nov ERR2221381
Subsystem of AGORA2 Sarcina nov ERR2221381, a genome-scale metabolic model of Sarcina nov ERR2221381, version 2.01. It holds 23 reactions and 19 genes.

- 2 ATP + L-glutamine + H2O + Bicarbonate → 2 ADP + Carbamoyl phosphate + L-glutamate + 2 H+ + phosphate in the cytosol. Carbamoyl-Phosphate Synthase (Glutamine-Hydrolysing) (EC 6.3.5.5), encoded by ERR2221381.contigs.RAST.CDS.1237 and ERR2221381.contigs.RAST.CDS.1238.
- L-aspartate + Carbamoyl phosphate → N-Carbamoyl-L-aspartate + H+ + phosphate in the cytosol. aspartate carbamoyltransferase (EC 2.1.3.2), encoded by ERR2221381.contigs.RAST.CDS.2862 or ERR2221381.contigs.RAST.CDS.2863.
- (S)-dihydroorotate + H2O ⇌ N-Carbamoyl-L-aspartate + H+ in the cytosol. Dihydroorotase (EC 3.5.2.3), encoded by ERR2221381.contigs.RAST.CDS.2864.
- ATP + L-glutamine + H2O + UTP → ADP + CTP + L-glutamate + 2 H+ + phosphate in the cytosol. CTP Synthase (Glutamine) (EC 6.3.4.2), encoded by ERR2221381.contigs.RAST.CDS.547.
- (S)-dihydroorotate + Ubiquinone-8 → Orotate + Ubiquinol-8 in the cytosol. dihydoorotic acid dehydrogenase (quinone8) (EC 1.3.5.2), encoded by ERR2221381.contigs.RAST.CDS.2867 and ERR2221381.contigs.RAST.CDS.2866.
- Orotate + 5-Phospho-alpha-D-ribose 1-diphosphate → Orotidine 5-phosphate + Diphosphate in the cytosol. Orotidine-5-phosphate pyrophosphate phosphoribosyltransferase (EC 2.4.2.10), encoded by ERR2221381.contigs.RAST.CDS.3232.
- H+ + Orotidine 5-phosphate → CO2 + UMP in the cytosol. Orotidine-5-Phosphate Decarboxylase (EC 4.1.1.23), encoded by ERR2221381.contigs.RAST.CDS.2865.
- (S)-dihydroorotate + Menaquinone 8 → Menaquinol 8 + Orotate in the cytosol. dihydroorotic acid (menaquinone-8) (EC 1.3.5.2), encoded by ERR2221381.contigs.RAST.CDS.2867 and ERR2221381.contigs.RAST.CDS.2866.
- ATP + Uridine → ADP + H+ + UMP in the cytosol. Uridine Kinase (ATP:Uridine) (EC 2.7.1.213, 2.7.1.48), encoded by ERR2221381.contigs.RAST.CDS.1724 or ERR2221381.contigs.RAST.CDS.361.
- Cytidine + dCTP → CMP + dCDP + H+ in the cytosol. cytidine kinase (dCTP:Cytidine) (EC 2.7.1.48), encoded by ERR2221381.contigs.RAST.CDS.1724.
- Cytidine + dUTP → CMP + dUDP + H+ in the cytosol. cytidine kinase (dUTP:Cytidine) (EC 2.7.1.48), encoded by ERR2221381.contigs.RAST.CDS.1724.
- Cytidine + dATP → CMP + dADP + H+ in the cytosol. cytidine kinase (dATP:Cytidine) (EC 2.7.1.48), encoded by ERR2221381.contigs.RAST.CDS.1724.
- Cytidine + dGTP → CMP + dGDP + H+ in the cytosol. cytidine kinase (dGTP:Cytidine) (EC 2.7.1.48), encoded by ERR2221381.contigs.RAST.CDS.1724.
- Cytidine + dTTP → CMP + dTDP + H+ in the cytosol. cytidine kinase (dTTP:Cytidine) (EC 2.7.1.48), encoded by ERR2221381.contigs.RAST.CDS.1724.
- GTP + Uridine → GDP + H+ + UMP in the cytosol. uridine kinase (GTP:Uridine) (EC 2.7.1.48), encoded by ERR2221381.contigs.RAST.CDS.1724 or ERR2221381.contigs.RAST.CDS.361.
- ITP(3-) + Uridine → H+ + IDP(3-) + UMP in the cytosol. uridine kinase (ITP:Uridine) (EC 2.7.1.48), encoded by ERR2221381.contigs.RAST.CDS.1724 or ERR2221381.contigs.RAST.CDS.361.
- Uridine + UTP → H+ + UDP + UMP in the cytosol. uridine kinase (UTP:Uridine) (EC 2.7.1.48), encoded by ERR2221381.contigs.RAST.CDS.1724.
- dCTP + Uridine → dCDP + H+ + UMP in the cytosol. uridine kinase (dCTP:Uridine) (EC 2.7.1.48), encoded by ERR2221381.contigs.RAST.CDS.1724.
- dUTP + Uridine → dUDP + H+ + UMP in the cytosol. uridine kinase (dUTP:Uridine) (EC 2.7.1.48), encoded by ERR2221381.contigs.RAST.CDS.1724.
- dATP + Uridine → dADP + H+ + UMP in the cytosol. uridine kinase (dATP:Uridine) (EC 2.7.1.48), encoded by ERR2221381.contigs.RAST.CDS.1724.
- dGTP + Uridine → dGDP + H+ + UMP in the cytosol. uridine kinase (dGTP:Uridine) (EC 2.7.1.48), encoded by ERR2221381.contigs.RAST.CDS.1724.
- dTTP + Uridine → dTDP + H+ + UMP in the cytosol. uridine kinase (dTTP:Uridine) (EC 2.7.1.48), encoded by ERR2221381.contigs.RAST.CDS.1724.
- alpha-D-Ribose 5-phosphate + uracil ⇌ H2O + Pseudouridine 5-phosphate in the cytosol. yUMP synthetase (EC 4.2.1.70), encoded by (ERR2221381.contigs.RAST.CDS.1817 and ERR2221381.contigs.RAST.CDS.2695) or (ERR2221381.contigs.RAST.CDS.3250 and (ERR2221381.contigs.RAST.CDS.1037 or ERR2221381.contigs.RAST.CDS.106) and ERR2221381.contigs.RAST.CDS.3650 and ERR2221381.contigs.RAST.CDS.2499 and unknown genes.

Genes: ERR2221381.contigs.RAST.CDS.2862, ERR2221381.contigs.RAST.CDS.2863, ERR2221381.contigs.RAST.CDS.1237, ERR2221381.contigs.RAST.CDS.1238, ERR2221381.contigs.RAST.CDS.547, ERR2221381.contigs.RAST.CDS.2867, ERR2221381.contigs.RAST.CDS.2866, ERR2221381.contigs.RAST.CDS.2864, ERR2221381.contigs.RAST.CDS.2865, ERR2221381.contigs.RAST.CDS.3232, ERR2221381.contigs.RAST.CDS.1724, ERR2221381.contigs.RAST.CDS.361, ERR2221381.contigs.RAST.CDS.1817, ERR2221381.contigs.RAST.CDS.2695, ERR2221381.contigs.RAST.CDS.3250, ERR2221381.contigs.RAST.CDS.1037, ERR2221381.contigs.RAST.CDS.106, ERR2221381.contigs.RAST.CDS.3650, ERR2221381.contigs.RAST.CDS.2499